One subsystem of Path2Models BMID000000141150, a genome-scale metabolic model of Candidatus Nitrospira defluvii: 4 reactions and 4 genes.
The model assigns no subsystems; reactions are grouped by the KEGG pathway of their KEGG reaction, so a group may be only a fragment of its pathway. Arrows are two-way because the pipeline did not curate directions.

reaction | equation | compartment | EC | gene rule | PMID
Geranylgeranyl-diphosphate:geranylgeranyl-diphosphate geranylgeranyltransferase | 2 Geranylgeranyl diphosphate <=> diphosphate(3-) + (1R,2R,3R)-prephytoene diphosphate | intracellular | 2.5.1.32, 2.5.1.99 | NIDE1520 or MetaCyc_GI4U_1497_MONOMER | -
prephytoene diphosphate:geranylgeranyl-diphosphate geranylgeranyltransferase | diphosphate(3-) + 15-cis-phytoene <=> (1R,2R,3R)-prephytoene diphosphate | intracellular | 2.5.1.32 | NIDE1520 or MetaCyc_GI4U_1497_MONOMER | -
prephytoene diphosphate:geranylgeranyl-diphosphate geranylgeranyltransferase | diphosphate(3-) + all-trans-phytoene <=> (1R,2R,3R)-prephytoene diphosphate | intracellular | 2.5.1.32, 2.5.1.99 | NIDE1520 | -
farnesyl-diphosphate:farnesyl-diphosphate farnesyltransferase | 2 Farnesyl diphosphate <=> diphosphate(3-) + presqualene diphosphate | intracellular | 2.5.1.-, 2.5.1.103, 2.5.1.21, 2.5.1.96 | NIDE1238 or MetaCyc_GI4U_1220_MONOMER | -

Genes: NIDE1520, MetaCyc_GI4U_1497_MONOMER, NIDE1238, MetaCyc_GI4U_1220_MONOMER

Subsystem: Carotenoid biosynthesis